Oxidative phosphorylation in an organism or community that the file does not name
Subsystem of Human Metabolic Reaction (HMR) 2.0 Database (SysBioChalmers/LiverCellMetabolismSimulation), a genome-scale metabolic model of an organism or community that the file does not name. It holds 4 reactions.

1. HMR_3977, EC 3.6.1.1
   H2O + PPi → 2 Pi  (cytosol)

2. HMR_6914, EC 1.9.3.1
   O2 [cytosol] + 2 ubiquinol [mitochondrion] → 2 H2O [cytosol] + 2 ubiquinone [mitochondrion]

3. HMR_6916, EC 3.6.1.3, 3.6.1.5, 3.6.3.1, 3.6.3.10, 3.6.3.14, 3.6.3.8, 3.6.3.9, 3.6.4.3, 3.6.4.4, 3.6.4.6, 3.6.4.12, 3.6.4.13
   ADP + Pi → ATP + H2O  (cytosol)

4. HMR_6921, EC 1.6.5.3
   H+ [cytosol] + NADH [cytosol] + ubiquinone [mitochondrion] → NAD+ [cytosol] + ubiquinol [mitochondrion]